L-lysine biosynthesis VI in an organism or community that the file does not name
Subsystem of filtered-Reactions.tbl (DriesClose/Validation-PaRMMoSaHN), a genome-scale metabolic model of an organism or community that the file does not name. It holds 7 reactions and 8 genes.

reaction | equation | compartment | EC | gene rule | PMID
rxn00337_c0: ATP:L-aspartate 4-phosphotransferase | ATP + L-Aspartate <=> ADP + 4-Phospho-L-aspartate | cytosol | 2.7.2.4 | KMAKEL_11755 | -
rxn01643_c0: L-Aspartate-4-semialdehyde:NADP+ oxidoreductase (phosphorylating) | Phosphate + NADP + L-Aspartate4-semialdehyde <=> H+ + NADPH + 4-Phospho-L-aspartate | cytosol | 1.2.1.11 | KMAKEL_01320 | -
rxn01644_c0: L-Aspartate-4-semialdehyde hydro-lyase (adding pyruvate and cyclizing) | Pyruvate + L-Aspartate4-semialdehyde => H+ + H2O + (2S,4S)-4-Hydroxy-2,3,4,5-tetrahydrodipicolinate | cytosol | 4.3.3.7, 4.2.1.52 | KMAKEL_11685 | -
rxn02928_c0: 2,3,4,5-Tetrahydrodipicolinate:NAD+ oxidoreductase | H+ + NADH + (2S,4S)-4-Hydroxy-2,3,4,5-tetrahydrodipicolinate => H2O + NAD + tetrahydrodipicolinate | cytosol | 1.17.1.8, 1.3.1.26 | KMAKEL_11690 | -
rxn02929_c0: 2,3,4,5-Tetrahydrodipicolinate:NADP+ oxidoreductase | H+ + NADPH + (2S,4S)-4-Hydroxy-2,3,4,5-tetrahydrodipicolinate => H2O + NADP + tetrahydrodipicolinate | cytosol | 1.17.1.8, 1.3.1.26 | KMAKEL_11690 | -
rxn01974_c0: LL-2,6-Diaminoheptanedioate 2-epimerase | LL-2,6-Diaminopimelate <=> meso-2,6-Diaminopimelate | cytosol | 5.1.1.7 | KMAKEL_05115 or KMAKEL_11735 or KMAKEL_12710 | -
rxn07441_c0: LL-2,6-diaminoheptanedioate:2-oxoglutarate aminotransferase | 2-Oxoglutarate + LL-2,6-Diaminopimelate => H+ + H2O + L-Glutamate + tetrahydrodipicolinate | cytosol | 2.6.1.83 | KMAKEL_01095 | -